A KEGG organism pathway
Organism: Acinetobacter sp. LoGeW2-3 (Prokaryotes > Bacteria > other Gammaproteobacteria > Acinetobacter)
The steps and any description are KEGG's general ones. This genome's genes are matched to them by orthology.
Only part of this genome's gene assignments is listed here.

[Reactions]
* 3-[(3aS,4S,5R,7aS)-5-Hydroxy-7a-methyl-1-oxooctahydro-1H-inden-4-yl]-3-oxopropanoyl-CoA => Acetyl-CoA + (3aS,4S,5R,7aS)-5-Hydroxy-7a-methyl-1-oxooctahydro-1H-indene-4-carboxyl-CoA. 3-[(3aS,4S,5R,7aS)-5-Hydroxy-7a-methyl-1-oxooctahydro-1H-inden-4-yl]-3-oxopropanoyl-CoA + CoA <=> (3aS,4S,5R,7aS)-5-Hydroxy-7a-methyl-1-oxooctahydro-1H-indene-4-carboxyl-CoA + Acetyl-CoA (R13479, EC 2.3.1.16). Catalysed by acetyl-CoA acyltransferase: BS636_04230.
* 9-Carboxy-6-methyl-3,7-dioxononanoyl-CoA => Acetyl-CoA + 7-Carboxy-4-methyl-5-oxoheptanoyl-CoA. 9-Carboxy-6-methyl-3,7-dioxononanoyl-CoA + CoA <=> 7-Carboxy-4-methyl-5-oxoheptanoyl-CoA + Acetyl-CoA (R13483, EC 2.3.1.16). Catalysed by acetyl-CoA acyltransferase: BS636_04230.
* 4-Hydroxy-2-oxohexanoic acid => Pyruvate + Propanal. Propanal + Pyruvate <=> 4-Hydroxy-2-oxohexanoic acid (R05298, EC 4.1.3.43). Catalysed by 4-hydroxy-2-oxovalerate/4-hydroxy-2-oxohexanoate aldolase: dmpG (BS636_03595).
* 3,24-Dioxocholest-4-en-26-oyl-CoA => Propanoyl-CoA + 3-Oxochol-4-en-24-oyl-CoA. 3,24-Dioxocholest-4-en-26-oyl-CoA + CoA <=> 3-Oxochol-4-en-24-oyl-CoA + Propanoyl-CoA (R13467, EC 2.3.1.16). Catalysed by acetyl-CoA acyltransferase: BS636_04230.
* 3,22-Dioxochol-4-en-24-oyl-CoA => Acetyl-CoA + 3-Oxopregnene-20-carboxyl-CoA. 3,22-Dioxochol-4-en-24-oyl-CoA + CoA <=> 3-Oxopregnene-20-carboxyl-CoA + Acetyl-CoA (R13471, EC 2.3.1.16). Catalysed by acetyl-CoA acyltransferase: BS636_04230.

The pathway described above: Steroid degradation - Acinetobacter sp. LoGeW2-3
KEGG pathway acig00984
Class: Metabolism > Xenobiotics biodegradation and metabolism
